One subsystem of KBase model GCF_000063505.1, a genome-scale metabolic model of Synechococcus sp. WH 7803: 7 reactions and 4 genes.
The model file names no subsystems; reactions are grouped by the subsystem or pathway that their identifiers have in BiGG, VMH, KEGG or MetaCyc, so a group may be only a fragment of its pathway.

reaction | equation | compartment | EC | gene rule | PMID
LL-2,6-Diaminoheptanedioate 2-epimerase | LL-2,6-Diaminopimelate <=> meso-2,6-Diaminopimelate | cytosol | 5.1.1.7 | SYNWH7803_RS06215 | -
UDP-N-acetylmuramoyl-L-alanyl-D-glutamate:(L)-meso-2,6-diaminoheptanedioate gamma-ligase (ADP-forming) | ATP + meso-2,6-Diaminopimelate + UDP-N-acetylmuramoyl-L-alanyl-D-glutamate => ADP + Phosphate + H+ + UDP-N-acetylmuramoyl-L-alanyl-D-gamma-glutamyl-meso-2-6-diaminopimelate | cytosol | 6.3.2.13 | SYNWH7803_RS03010 | -
UDP-N-acetylmuramoyl-L-alanyl-D-glutamyl-meso-2,6-diaminoheptanedioate:D-alanyl-D-alanine ligase(ADP-forming) | ATP + Ala-Ala + UDP-N-acetylmuramoyl-L-alanyl-D-gamma-glutamyl-meso-2-6-diaminopimelate => ADP + Phosphate + H+ + UDP-N-acetylmuramoyl-L-alanyl-D-glutamyl-6-carboxy-L-lysyl-D-alanyl- D-alanine | cytosol | 6.3.2.10, 6.3.2.15 | - | -
meso-2,6-diaminoheptanedioate carboxy-lyase (L-lysine-forming) | H+ + meso-2,6-Diaminopimelate => CO2 + L-Lysine | cytosol | 4.1.1.20 | SYNWH7803_RS07550 | -
rxn03012 | L-2-Amino-6-oxopimelate => H2O + H+ + tetrahydrodipicolinate | cytosol | 3.5.99.- | - | -
LL-2,6-diaminoheptanedioate:2-oxoglutarate aminotransferase | 2-Oxoglutarate + LL-2,6-Diaminopimelate <=> H2O + L-Glutamate + H+ + tetrahydrodipicolinate | cytosol | 2.6.1.83 | SYNWH7803_RS01825 | -
2,3,4,5-Tetrahydrodipicolinate:NADP+ oxidoreductase | NADPH + H+ + Dihydrodipicolinate => NADP + tetrahydrodipicolinate | cytosol | 1.3.1.26 | - | -

Genes: SYNWH7803_RS06215, SYNWH7803_RS03010, SYNWH7803_RS07550, SYNWH7803_RS01825

Subsystem: Lysine biosynthesis